Gut microbiome atlas model msp_0093: beta-Alanine metabolism
Organism: [Clostridium] sp. CAG:62 (metagenomic species pangenome msp_0093)
5 reactions.
The model file names no subsystems; reactions are grouped by the subsystem or pathway that their identifiers have in BiGG, VMH, KEGG or MetaCyc, so a group may be only a fragment of its pathway.

1. L-Aspartate 1-carboxy-lyase, EC 4.1.1.11, 4.1.1.15
   L-Aspartate + H+ -> CO2 + beta-Alanine  (cytosol)

2. 3-Aminopropanoate:2-oxoglutarate aminotransferase, EC 2.6.1.19, 2.6.1.55
   2-Oxoglutarate + beta-Alanine <-> L-Glutamate + 3-Oxopropanoate  (cytosol)

3. (R)-Pantoate:beta-alanine ligase (AMP-forming), EC 6.3.2.1
   ATP + beta-Alanine + Pantoate -> PPi + AMP + PAN  (cytosol)

4. beta-Aminopropion aldehyde:NAD+ oxidoreductase, EC 1.2.1.3
   H2O + NAD + 3-Aminopropanal -> NADH + 2 H+ + beta-Alanine  (cytosol)

5. Propanoyl-CoA:(acceptor) 2,3-oxidoreductase, EC 1.3.99.3
   Acrylyl-CoA + FADH2 -> FAD + Propionyl-CoA  (cytosol)